Mismatch repair - Listeria monocytogenes CLIP 80459 (serotype 4b)
KEGG pathway lmc03430
Organism: Listeria monocytogenes CLIP 80459 (serotype 4b) (Prokaryotes > Bacteria > Bacilli > Listeria)
Derived from the reference map by orthology, which does not show that the pathway is active here.
Class: Genetic Information Processing > Replication and repair

DNA mismatch repair (MMR) is a highly conserved biological pathway that plays a key role in maintaining genomic stability. MMR corrects DNA mismatches generated during DNA replication, thereby preventing mutations from becoming permanent in dividing cells. MMR also suppresses homologous recombination and was recently shown to play a role in DNA damage signaling. Defects in MMR are associated with genome-wide instability, predisposition to certain types of cancer including HNPCC, resistance to certain chemotherapeutic agents, and abnormalities in meiosis and sterility in mammalian systems. The Escherichia coli MMR pathway has been extensively studied and is well characterized. In E. coli, the mismatch-activated MutS-MutL-ATP complex licenses MutH to incise the nearest unmethylated GATC sequence. UvrD and an exonuclease generate a gap. This gap is filled by pol III and DNA ligase. The GATC sites are then methylated by Dam. Several human MMR proteins have been identified based on their homology to E. coli MMR proteins. These include human homologs of MutS and MutL. Although E. coli MutS and MutL proteins are homodimers, human MutS and MutL homologs are heterodimers. The role of hemimethylated dGATC sites as a signal for strand discrimination is not conserved from E. coli to human. Human MMR is presumed to be nick-directed in vivo, and is thought to discriminate daughter and template strands using a strand-specific nick.

## Genes
* mutS (Lm4b_01412): DNA mismatch repair (recognition) [K03555]
* Lm4b_01237: Putative MutS protein (MutS2) [K07456]
* mutL (Lm4b_01413): DNA mismatch repair protein [K03572]
* pcrA (Lm4b_01773): ATP-dependent DNA helicase [K03657; EC 5.6.2.4]
* Lm4b_01369: Putative exodeoxyribonuclease VII (large subunit) [K03601; EC 3.1.11.6]
* Lm4b_01370: Putative exodeoxyribonuclease small subunit [K03602; EC 3.1.11.6]
* Lm4b_01535: Putative single-stranded-DNA-specific exonuclease (RecJ) [K07462; EC 3.1.-.-]
* ssb (Lm4b_00054): Putative single-strand binding protein (SSB) [K03111]
* Lm4b_02492: Putative single-strand DNA-binding protein [K03111]
* dnaE (Lm4b_01585): Putative DNA polymerase III (alpha subunit) DnaE [K02337; EC 2.7.7.7]
* polC (Lm4b_01328): Putative DNA polymerase III (alpha subunit) [K03763; EC 2.7.7.7]
* dnaN (Lm4b_00002): DNA polymerase III, beta chain [K02338; EC 2.7.7.7]
* dnaX (Lm4b_02678): Putative DNA polymerase III (gamma and tau subunits) [K02343; EC 2.7.7.7]
* Lm4b_01491: Hypothetical protein of unknown function [K02340; EC 2.7.7.7]
* Lm4b_00163: Putative DNA polymerase III (delta' subunit) [K02341; EC 2.7.7.7]
* Lm4b_01772: Putative DNA ligase [K01972; EC 6.5.1.2]
